One subsystem of Path2Models BMID000000142055, a genome-scale metabolic model of Pseudomonas denitrificans ATCC 13867: 13 reactions and 9 genes.
The model assigns no subsystems; reactions are grouped by the KEGG pathway of their KEGG reaction, so a group may be only a fragment of its pathway. Arrows are two-way because the pipeline did not curate directions.

reaction | equation | compartment | EC | gene rule | PMID
D-fructose-1,6-bisphosphate D-glyceraldehyde-3-phosphate-lyase (glycerone-phosphate-forming) | D-fructofuranose 1,6-bisphosphate(4-) ⇌ D-glyceraldehyde 3-phosphate + glycerone phosphate | intracellular | 4.1.2.13 | H681_22665 | -
D-glyceraldehyde-3-phosphate aldose-ketose-isomerase | glycerone phosphate ⇌ D-glyceraldehyde 3-phosphate | intracellular | 5.3.1.1 | H681_21080 | -
D-Fructose 1-phosphate D-glyceraldehyde-3-phosphate-lyase | D-glyceraldehyde + glycerone phosphate ⇌ D-fructofuranose 1-phosphate(2-) | intracellular | 4.1.2.13 | H681_22665 | -
Protein-N(pai)-phosphohistidine:sugar N(pai)-phosphotransferase | 2 H(+) + Protein histidine + D-fructofuranose 1-phosphate(2-) ⇌ beta-D-fructofuranose + Protein N(pi)-phospho-L-histidine | intracellular | 2.7.1.69 | H681_05010 | -
ATP:D-fructose 1-phosphotransferase | H(+) + ADP + D-fructofuranose 1-phosphate(2-) ⇌ beta-D-fructofuranose + ATP | intracellular | 2.7.1.3 | H681_05010 | -
ATP:D-fructose-1-phosphate 6-phosphotransferase | H(+) + D-fructofuranose 1,6-bisphosphate(4-) + ADP ⇌ ATP + D-fructofuranose 1-phosphate(2-) | intracellular | 2.7.1.56 | H681_05005 | -
L-Fuculose-1-phosphate lactaldehyde-lyase | (S)-lactaldehyde + glycerone phosphate ⇌ L-fuculose 1-phosphate(2-) | intracellular | 4.1.2.17 | H681_24960 | -
D-Fructose-1,6-bisphosphate 1-phosphohydrolase | H2O + D-fructofuranose 1,6-bisphosphate(4-) ⇌ beta-D-fructofuranose 6-phosphate(2-) + phosphate | intracellular | 3.1.3.11 | H681_22935 | -
ATP:D-fructose-6-phosphate 1-phosphotransferase | H(+) + D-fructofuranose 1,6-bisphosphate(4-) + ADP ⇌ ATP + beta-D-fructofuranose 6-phosphate(2-) | intracellular | 2.7.1.11 | H681_22935 | -
diphosphate:D-fructose-6-phosphate 1-phosphotransferase | H(+) + D-fructofuranose 1,6-bisphosphate(4-) + phosphate ⇌ diphosphate(3-) + beta-D-fructofuranose 6-phosphate(2-) | intracellular | 2.7.1.90 | H681_22935 | -
D-mannose 6-phosphate 1,6-phosphomutase | alpha-D-mannose 1-phosphate(2-) ⇌ D-mannopyranose 6-phosphate(2-) | intracellular | 5.4.2.8 | H681_24190 | -
GDP-mannose 4,6-hydro-lyase (GDP-4-dehydro-6-deoxy-D-mannose-forming) | H2O + GDP-4-dehydro-6-deoxy-alpha-D-mannose(2-) ⇌ GDP-alpha-D-mannose | intracellular | 4.2.1.47 | H681_00580 | -
GDP-D-mannose:NAD+ 6-oxidoreductase | H2O + 2 NAD(+) + GDP-alpha-D-mannose ⇌ 3 H(+) + 2 NADH(2-) + GDP-D-mannuronate | intracellular | 1.1.1.132 | H681_19425 | -

Subsystem: Fructose and mannose metabolism